Organism: Homo sapiens
Category: Metabolic

Summary
A triglyceride (TG, triacylglycerol, TAG, or triacylglyceride) is an ester derived from glycerol and three fatty acids. Triglycerides are the main constituents of body fat in humans and other animals, as well as vegetable fat. They are also present in the blood to enable the bidirectional transference of adipose fat and blood glucose from the liver, and are a major component of human skin oils. (Wikipedia) De novo biosynthesis of triglycerides is also known as the phosphatidic acid pathway, and it is mainly associated with the liver and adipose tissue. All membrane-localized enzymes are coloured dark green in the image. First, dihydroxyacetone phosphate (or glycerone phosphate) from glycolysis is used by the cytosolic enzyme glycerol-3-phosphate dehydrogenase [NAD(+)] to synthesize sn-glycerol 3-phosphate. Second, the mitochondrial outer membrane enzyme glycerol-3-phosphate acyltransferase esterifies an acyl-group to the sn-1 position of sn-glycerol 3-phosphate to form 1-acyl-sn-glycerol 3-phosphate (lysophosphatidic acid or LPA). The next three steps are localized to the endoplasmic reticulum membrane. The enzyme 1-acyl-sn-glycerol-3-phosphate acyltransferase converts LPA into phosphatidic acid (1,2-diacyl-sn-glycerol 3-phosphate) by esterifying an acyl-group to the sn-2 position of the glycerol backbone. Next, magnesium-dependent phosphatidate phosphatase catalyzes the conversion of phosphatidic acid into diacylglycerol. Last, the enzyme diacylglycerol O-acyltransferase synthesizes triacylglycerol from diacylglycerol and a fatty acyl-CoA.

Proteins
Glycerol-3-phosphate acyltransferase 1, mitochondrial (GPAM, Q9HCL2); Glycerol-3-phosphate dehydrogenase [NAD(+)], cytoplasmic (GPD1, P21695); 1-acyl-sn-glycerol-3-phosphate acyltransferase alpha (AGPAT1, Q99943); Diacylglycerol O-acyltransferase 1 (DGAT1, O75907); Phosphatidate phosphatase LPIN1 (LPIN1, Q14693)

Metabolites
Coenzyme A; DG(16:0/20:5(5Z,8Z,11Z,14Z,17Z)/0:0); Dihydroxyacetone phosphate; Eicosapentaenoyl-CoA; Erucoyl-CoA; Glycerol 3-phosphate; Hydrogen Ion; LPA(16:0/0:0); NAD; NADH; PA(16:0/20:5(5Z,8Z,11Z,14Z,17Z)); Palmityl-CoA; Phosphate; TG(16:0/20:5(5Z,8Z,11Z,14Z,17Z)/22:1(13Z)); Water

Reactions and transport
1. NADH + Dihydroxyacetone phosphate + Hydrogen Ion => NAD + Glycerol 3-phosphate; catalysed by Glycerol-3-phosphate dehydrogenase [NAD(+)], cytoplasmic (GPD1)
2. Palmityl-CoA + Glycerol 3-phosphate => Coenzyme A + LPA(16:0/0:0); catalysed by Glycerol-3-phosphate acyltransferase 1, mitochondrial (GPAM)
3. Eicosapentaenoyl-CoA + LPA(16:0/0:0) => Coenzyme A + PA(16:0/20:5(5Z,8Z,11Z,14Z,17Z)); catalysed by 1-acyl-sn-glycerol-3-phosphate acyltransferase alpha (AGPAT1)
4. Water + PA(16:0/20:5(5Z,8Z,11Z,14Z,17Z)) => DG(16:0/20:5(5Z,8Z,11Z,14Z,17Z)/0:0) + Phosphate; catalysed by Phosphatidate phosphatase LPIN1 (LPIN1)
5. DG(16:0/20:5(5Z,8Z,11Z,14Z,17Z)/0:0) + Erucoyl-CoA => Coenzyme A + TG(16:0/20:5(5Z,8Z,11Z,14Z,17Z)/22:1(13Z)); catalysed by Diacylglycerol O-acyltransferase 1 (DGAT1)

Linked pathways
Glycolysis via Dihydroxyacetone phosphate

References
PMID 18238778, PMID 21873652, PMID 16214399, PMID 8944226, PMID 24549054, PMID 7772607, PMID 14702039, PMID 17974005

Pathway: De Novo Triacylglycerol Biosynthesis TG(16:0/20:5(5Z,8Z,11Z,14Z,17Z)/22:1(13Z)) (SMP0018181, PW019056)